lane122s000601_bin.8.s (franciscozorrilla/soil_auxo): Transport
Organism: an organism or community that the file does not name
52 reactions and 19 genes.
The model file names no subsystems; reactions are grouped by the subsystem or pathway that their identifiers have in BiGG, VMH, KEGG or MetaCyc, so a group may be only a fragment of its pathway.

1. 3  AMP transport inout via proton symport
   3 AMP [extracellular space] + H+ [extracellular space] -> 3 AMP [cytosol] + H+ [cytosol]

2. MNXR68734
   4-Hydroxy-benzyl alcohol [extracellular space] <-> 4-Hydroxy-benzyl alcohol [cytosol]

3. Trans-4-Hydroxy-L-proline transport (transport mechanism unknown - evidence from biolog data)
   Trans 4 Hydroxy L proline [extracellular space] <-> Trans 4 Hydroxy L proline [cytosol]

4. 5 Methylthio D ribose transport inout via proton symport
   5-Methylthio-D-ribose [extracellular space] + H+ [extracellular space] -> 5-Methylthio-D-ribose [cytosol] + H+ [cytosol]

5. L-arabinose transport via proton symport
   L-Arabinose [extracellular space] + H+ [extracellular space] -> L-Arabinose [cytosol] + H+ [cytosol]

6. Cellobiose transport (transport mechanism unknown - evidence from biolog data)
   Cellobiose [extracellular space] <-> Cellobiose [cytosol]

7. Cellobiose transport via ATP transporter
   ATP [cytosol] + Cellobiose [extracellular space] + H2O [cytosol] -> ADP [cytosol] + Cellobiose [cytosol] + H+ [cytosol] + Phosphate [cytosol]
   Genes: NODE_39_length_4020_cov_0_915800_1

8. COAt
   CoA [extracellular space] <-> CoA [cytosol]

9. Cobalt (Co+2) transport via diffusion (extracellular to cytoplasm)
   Co2+ [cytosol] <-> Co2+ [extracellular space]
   Genes: NODE_230_length_1715_cov_1_188034_1

10. Major Facilitator(MFS) TCDB:2.A.1.14.6
   Chloride [extracellular space] <-> Chloride [cytosol]

11. Copper export via ATPase, EC 3.6.3.4
   ATP [cytosol] + Copper [cytosol] + H2O [cytosol] -> ADP [cytosol] + Copper [extracellular space] + H+ [cytosol] + Phosphate [cytosol]
   Genes: NODE_275_length_1448_cov_1_121809_1 or NODE_64_length_3374_cov_1_652108_6

12. Diacetyl transport out via proton antiport
   Diacetyl [cytosol] + H+ [extracellular space] -> Diacetyl [extracellular space] + H+ [cytosol]

13. Dipeptide transport via ABC system  ala asp
   Ala L asp L [extracellular space] + ATP [cytosol] + H2O [cytosol] -> ADP [cytosol] + Ala L asp L [cytosol] + H+ [cytosol] + Phosphate [cytosol]
   Genes: NODE_254_length_1566_cov_1_456682_3 and NODE_32_length_4485_cov_0_964837_1 and NODE_32_length_4485_cov_0_964837_2

14. Dipeptide transport via ABC system  gly glu
   ATP [cytosol] + Gly glu L [extracellular space] + H2O [cytosol] -> ADP [cytosol] + Gly glu L [cytosol] + H+ [cytosol] + Phosphate [cytosol]
   Genes: NODE_254_length_1566_cov_1_456682_3 and NODE_32_length_4485_cov_0_964837_1 and NODE_32_length_4485_cov_0_964837_2

15. Dipeptide transport via ABC system  met ala
   ATP [cytosol] + H2O [cytosol] + Met L ala L C8H16N2O3S [extracellular space] -> ADP [cytosol] + H+ [cytosol] + Met L ala L C8H16N2O3S [cytosol] + Phosphate [cytosol]
   Genes: NODE_254_length_1566_cov_1_456682_3 and NODE_32_length_4485_cov_0_964837_1 and NODE_32_length_4485_cov_0_964837_2

16. Dipeptide transport via ABC system  gly asp
   ATP [cytosol] + Gly asp L [extracellular space] + H2O [cytosol] -> ADP [cytosol] + Gly asp L [cytosol] + H+ [cytosol] + Phosphate [cytosol]
   Genes: NODE_254_length_1566_cov_1_456682_3 and NODE_32_length_4485_cov_0_964837_1 and NODE_32_length_4485_cov_0_964837_2

17. Dipeptide transport via ABC system  gly pro L
   ATP [cytosol] + Gly pro L C7H12N2O3 [extracellular space] + H2O [cytosol] -> ADP [cytosol] + Gly pro L C7H12N2O3 [cytosol] + H+ [cytosol] + Phosphate [cytosol]
   Genes: NODE_254_length_1566_cov_1_456682_3 and NODE_32_length_4485_cov_0_964837_1 and NODE_32_length_4485_cov_0_964837_2

18. Dipeptide transport via ABC system  cgly
   ATP [cytosol] + Cys Gly [extracellular space] + H2O [cytosol] -> ADP [cytosol] + Cys Gly [cytosol] + H+ [cytosol] + Phosphate [cytosol]
   Genes: NODE_254_length_1566_cov_1_456682_3 and NODE_32_length_4485_cov_0_964837_1 and NODE_32_length_4485_cov_0_964837_2

19. Dipeptide transport via ABC system  ala glu
   Ala L glu L [extracellular space] + ATP [cytosol] + H2O [cytosol] -> ADP [cytosol] + Ala L glu L [cytosol] + H+ [cytosol] + Phosphate [cytosol]
   Genes: NODE_254_length_1566_cov_1_456682_3 and NODE_32_length_4485_cov_0_964837_1 and NODE_32_length_4485_cov_0_964837_2

20. Dipeptide transport via ABC system  gly asn
   ATP [cytosol] + Gly asn L [extracellular space] + H2O [cytosol] -> ADP [cytosol] + Gly asn L [cytosol] + H+ [cytosol] + Phosphate [cytosol]
   Genes: NODE_254_length_1566_cov_1_456682_3 and NODE_32_length_4485_cov_0_964837_1 and NODE_32_length_4485_cov_0_964837_2

21. S-methyl-5-thio-D-ribose 1-phosphate transport via diffusion
   5-Methylthio-5-deoxy-D-ribulose 1-phosphate [cytosol] -> 5-Methylthio-5-deoxy-D-ribulose 1-phosphate [extracellular space]

22. 1-deoxy-d-xyluose transport
   1-deoxy-D-xylulose [extracellular space] <-> 1-deoxy-D-xylulose [periplasm]

23. Ferric iron uptake, plasma membrane
   Iron (Fe3+) [extracellular space] <-> Iron (Fe3+) [cytosol]
   Genes: NODE_186_length_1986_cov_1_367732_1

24. Folate transport via proton simport
   Folate [extracellular space] + H+ [extracellular space] -> Folate [cytosol] + H+ [cytosol]

25. Galactitol transport via PEP:Pyr PTS
   Galactitol [extracellular space] + Phosphoenolpyruvate [cytosol] -> Galactitol 1-phosphate [cytosol] + Pyruvate [cytosol]

26. Galactose transport via PTS
   D-Galactose [extracellular space] + Phosphoenolpyruvate [cytosol] <-> D-Galactose 6-phosphate [cytosol] + Pyruvate [cytosol]

27. Sn-Glycerol 3-phosphate transport via ABC system, EC 3.6.3.20
   ATP [cytosol] + Glycerol 3-phosphate [extracellular space] + H2O [cytosol] -> ADP [cytosol] + Glycerol 3-phosphate [cytosol] + H+ [cytosol] + Phosphate [cytosol]
   Genes: NODE_200_length_1914_cov_1_178008_1

28. H2s transport (diffusion)
   Hydrogen sulfide [cytosol] <-> Hydrogen sulfide [extracellular space]
   Genes: none (spontaneous)

29. Hydroxymethl pyrimidine phosphate ABC transport
   4-Amino-5-hydroxymethyl-2-methylpyrimidine [extracellular space] + ATP [cytosol] + H2O [cytosol] -> 4-Amino-5-hydroxymethyl-2-methylpyrimidine [cytosol] + ADP [cytosol] + H+ [cytosol] + Phosphate [cytosol]

30. L isoleucine reversible transport via proton symport
   H+ [extracellular space] + L-Isoleucine [extracellular space] -> H+ [cytosol] + L-Isoleucine [cytosol]

31. Potassium transport via uniport (facilitated diffusion)
   Potassium [extracellular space] <-> Potassium [cytosol]
   Genes: NODE_156_length_2194_cov_0_513462_3

32. Maltose transport via ABC system, EC 3.6.3.19
   ATP [cytosol] + H2O [cytosol] + Maltose [extracellular space] -> ADP [cytosol] + H+ [cytosol] + Maltose [cytosol] + Phosphate [cytosol]
   Genes: NODE_200_length_1914_cov_1_178008_1

33. D-methionine transport via ABC system
   ATP [cytosol] + H2O [cytosol] + D-Methionine [extracellular space] -> ADP [cytosol] + H+ [cytosol] + D-Methionine [cytosol] + Phosphate [cytosol]
   Genes: NODE_127_length_2498_cov_1_401487_2

34. L-methionine transport via ABC system
   ATP [cytosol] + H2O [cytosol] + L-Methionine [extracellular space] -> ADP [cytosol] + H+ [cytosol] + L-Methionine [cytosol] + Phosphate [cytosol]
   Genes: NODE_127_length_2498_cov_1_401487_2

35. Magnesium transport in/out via permease (no H+)
   Magnesium [cytosol] <-> Magnesium [extracellular space]
   Genes: NODE_230_length_1715_cov_1_188034_1

36. Manganese transport in via proton symport
   H+ [extracellular space] + Manganese [extracellular space] -> H+ [cytosol] + Manganese [cytosol]

37. NADH: quinone oxidoreductas, NQR-type
   4 H+ [cytosol] + Sodium [cytosol] + NADH [cytosol] + Ubiquinone-8 [cytosol] -> 3 H+ [periplasm] + Sodium [periplasm] + NAD+ [cytosol] + Ubiquinol-8 [cytosol]
   Genes: NODE_335_length_1084_cov_1_325720_1

38. PIMEtr
   Pimelate [extracellular space] -> Pimelate [cytosol]

39. Propanoyl phosphate transport (transport mechanism unknown - evidence from biolog data)
   Propanoyl phosphate [extracellular space] <-> Propanoyl phosphate [cytosol]

40. O Phospho L serine transport in via proton symport
   H+ [extracellular space] + O-Phospho-L-serine [extracellular space] -> H+ [cytosol] + O-Phospho-L-serine [cytosol]

41. Quinate transport (transport mechanism unknown - evidence from biolog data)
   Quinate [extracellular space] <-> Quinate [cytosol]

42. Riboflavin transport in via proton symport
   H+ [extracellular space] + Riboflavin C17H20N4O6 [extracellular space] -> H+ [cytosol] + Riboflavin C17H20N4O6 [cytosol]

43. D-ribose transport via ABC system, EC 3.6.3.17
   ATP [cytosol] + H2O [cytosol] + D-Ribose [extracellular space] -> ADP [cytosol] + H+ [cytosol] + Phosphate [cytosol] + D-Ribose [cytosol]
   Genes: NODE_24_length_4841_cov_1_004198_2

44. L-Rhamnose transport (transport mechanism unknown - evidence from biolog data)
   L-Rhamnose [extracellular space] <-> L-Rhamnose [cytosol]

45. L-rhamnose transport (ATP-dependent)
   ATP [cytosol] + H2O [cytosol] + L-Rhamnose [extracellular space] -> ADP [cytosol] + H+ [cytosol] + Phosphate [cytosol] + L-Rhamnose [cytosol]
   Genes: NODE_254_length_1566_cov_1_456682_3 and NODE_32_length_4485_cov_0_964837_2

46. D-xylose transport via ABC system
   ATP [cytosol] + H2O [cytosol] + D-Xylose [extracellular space] -> ADP [cytosol] + H+ [cytosol] + Phosphate [cytosol] + D-Xylose [cytosol]
   Genes: NODE_24_length_4841_cov_1_004198_2 or NODE_254_length_1566_cov_1_456682_3 or (NODE_254_length_1566_cov_1_456682_3 and NODE_32_length_4485_cov_0_964837_2)

47. Zinc transport via ABC system, EC 3.6.3.5
   ATP [cytosol] + H2O [cytosol] + Zinc [extracellular space] -> ADP [cytosol] + H+ [cytosol] + Phosphate [cytosol] + Zinc [cytosol]
   Genes: NODE_103_length_2836_cov_1_644074_2 or NODE_103_length_2836_cov_1_644074_3 or NODE_103_length_2836_cov_1_644074_4

48. OXAt_1
   Oxalate [extracellular space] <-> Oxalate [cytosol]

49. Acetoin transport via ABC system
   R Acetoin [extracellular space] + ATP [cytosol] + H2O [cytosol] -> R Acetoin [cytosol] + ADP [cytosol] + H+ [cytosol] + Phosphate [cytosol]
   Genes: NODE_211_length_1865_cov_1_689038_2 and NODE_92_length_2962_cov_1_047834_1

50. Acetoin efflux  via ABC system
   R Acetoin [cytosol] + ATP [cytosol] + H2O [cytosol] -> R Acetoin [extracellular space] + ADP [cytosol] + H+ [cytosol] + Phosphate [cytosol]
   Genes: NODE_211_length_1865_cov_1_689038_2 and NODE_92_length_2962_cov_1_047834_1

51. Nickel transport via ABC system, EC 3.6.3.24
   ATP [cytosol] + H2O [cytosol] + Nickel [extracellular space] -> ADP [cytosol] + H+ [cytosol] + Nickel [cytosol] + Phosphate [cytosol]
   Genes: NODE_15_length_5536_cov_0_661110_2

52. Nickel transport in/out via permease(noH+)
   Nickel [cytosol] <-> Nickel [extracellular space]
   Genes: NODE_230_length_1715_cov_1_188034_1